One subsystem of AGORA2 Escherichia coli E128010, a genome-scale metabolic model of Escherichia coli E128010, version 2.01: 11 reactions and 23 genes.

reaction | equation | compartment | EC | gene rule | PMID
Alanyl Aminopeptidase (Cys-Gly) | L-cysteinylglycine + H2O → L-cysteine + Glycine | cytosol | 3.4.11.1, 3.4.11.2, 3.4.11.23, 3.4.13.-, 3.4.13.18 | (ECE128010_RS08545 or WP_001018194.1) or ECE128010_RS16135 or ECE128010_RS05225 or ECE128010_RS05735 or ECE128010_RS09025 or ECE128010_RS06260 or ECE128010_RS04535 or (ECE128010_RS22075 or ECE128010_RS06260) | -
Gamma-Glutamylcysteine Synthetase | ATP + L-cysteine + L-glutamate → ADP + gamma-L-Glutamyl-L-cysteine + H+ + phosphate | cytosol | 6.3.2.2 | ECE128010_RS06850 or WP_000611804.1 or WP_001130618.1 | -
Glutathione Synthetase | ATP + gamma-L-Glutamyl-L-cysteine + Glycine → ADP + Reduced glutathione + H+ + phosphate | cytosol | 6.3.2.3 | ECE128010_RS18900 or WP_000593273.1 | -
Glutathione: 15-HPETE oxidoreductase | 15(S)-HPETE(1-) + 2 Reduced glutathione ⇌ Oxidized glutathione + H2O + (15S)-15-Hydroxy-5,8,11-cis-13-trans-eicosatetraenoate | cytosol | - | ECE128010_RS23040 or WP_001154187.1 | -
glutathione disulfide reductase | 2 Reduced glutathione + NADP+ ⇌ Oxidized glutathione + H+ + NADPH | cytosol | 1.8.1.7 | WP_000160808.1 or ECE128010_RS19140 | -
Glutathione Peroxidase | 2 Reduced glutathione + Hydrogen peroxide → Oxidized glutathione + 2 H2O | cytosol | 1.11.1.9 | (ECE128010_RS23040 or WP_001154187.1) or (WP_001154187.1 or ECE128010_RS23040) | -
5-Oxoproline Amidohydrolase (ATP-Hydrolysing) (Ir) | 5-oxoprolinate + ATP + 2 H2O → ADP + L-glutamate + H+ + phosphate | cytosol | 3.5.2.9 | ECE128010_RS18855 or WP_001334702.1 | -
(5-Glutamyl)-peptide:amino-acid 5-glutamyltransferase | L-3-Cyanoalanine + L-glutamate + H+ ⇌ gamma-Glutamyl-beta-cyanoalanine + H2O | cytosol | 2.3.2.2 | WP_000595086.1 or ECE128010_RS19435 | -
(5-Glutamyl)-peptide:amino-acid 5-glutamyltransferase | L-3-Cyanoalanine + L-glutamate + 2 H+ → gamma-Glutamyl-3-aminopropiononitrile + CO2 + H2O | cytosol | 2.3.2.2 | ECE128010_RS19435 or WP_000595086.1 | -
Gamma-glutamyltransferase | L-cysteinylglycine + L-glutamate → Reduced glutathione + H2O | cytosol | 2.3.2.2 | WP_000595086.1 or ECE128010_RS19435 | -
trypanothione:hydroperoxide oxidoreductase | N1,N8-Bis(glutathionyl)spermidine + Hydroperoxide ⇌ H2O + ROH + Trypanothione disulfide | cytosol | - | WP_001068682.1 | -

Subsystem: Glutathione metabolism